Biosynthesis of amino acids in an organism or community that the file does not name
Subsystem of matlab_r5 (LabFisUFV/lista-GEM), a genome-scale metabolic model of an organism or community that the file does not name. It holds 138 reactions and 110 genes.
The model file names no subsystems; reactions are grouped by the subsystem or pathway that their identifiers have in BiGG, VMH, KEGG or MetaCyc, so a group may be only a fragment of its pathway.

- D-erythrose 4-phosphate + H2O + phosphoenolpyruvate → 7-phospho-2-dehydro-3-deoxy-D-arabino-heptonic acid + phosphate in the mitochondrion. 2-deoxy-D-arabino-heptulosonate 7-phosphate synthetase (EC 2.5.1.54), encoded by ODQ72126.1 or ODQ75752.1 or ODQ72126.1 or ODQ75752.1. Included by getModelFromHomology
- H2O + oxaloacetate + propionyl-CoA → 2-methylcitrate + CoA + H+ in the mitochondrion. 2-methylcitrate synthase (EC 2.3.3.1), encoded by ODQ74140.1 or ODQ76391.1. Included by getModelFromHomology
- (2S)-2-isopropyl-3-oxosuccinate + H+ → 4-methyl-2-oxopentanoate + CO2 in the mitochondrion. 2-oxo-4-methyl-3-carboxypentanoate decarboxylation (EC 2.6.1.42), encoded by ODQ72828.1 or ODQ75243.1. Included by getModelFromHomology
- 2-oxoglutarate + L-leucine ⇌ 4-methyl-2-oxopentanoate + L-glutamate in the mitochondrion. leucine transaminase (EC 2.6.1.42), encoded by ODQ72828.1 or ODQ75243.1. Included by getModelFromHomology
- 2-acetamido-5-oxopentanoate + L-glutamate → 2-oxoglutarate + N(2)-acetyl-L-ornithine in the mitochondrion. acteylornithine transaminase (EC 2.6.1.11), encoded by ODQ75857.1. Included by getModelFromHomology
- 2-oxoglutarate + L-isoleucine ⇌ (S)-3-methyl-2-oxopentanoate + L-glutamate in the mitochondrion. isoleucine transaminase (EC 2.6.1.42), encoded by ODQ72828.1 or ODQ75243.1. Included by getModelFromHomology
- L-glutamate + oxaloacetate → 2-oxoglutarate + L-aspartate in the mitochondrion. aspartate transaminase (EC 2.6.1.1), encoded by ODQ71164.1 or ODQ72051.1. Included by getModelFromHomology
- 2-oxoglutarate + L-alanine ⇌ L-glutamate + pyruvate in the mitochondrion. L-alanine transaminase (EC 2.6.1.2), encoded by ODQ72596.1. Included by getModelFromHomology
- acetyl-CoA + L-glutamate → CoA + H+ + N-acetyl-L-glutamate in the mitochondrion. N-acteylglutamate synthase (EC 2.3.1.1, 2.3.1.35), encoded by ODQ73102.1. Included by getModelFromHomology
- ATP + N-acetyl-L-glutamate → ADP + N-acetyl-L-gamma-glutamyl phosphate in the mitochondrion. acetylglutamate kinase (EC 1.2.1.38, 2.7.2.8), encoded by ODQ69693.1. Included by getModelFromHomology
- H+ + N-acetyl-L-gamma-glutamyl phosphate + NADPH → 2-acetamido-5-oxopentanoate + NADP(+) + phosphate in the mitochondrion. N-acetyl-g-glutamyl-phosphate reductase (EC 1.2.1.38, 2.7.2.8), encoded by ODQ69693.1. Included by getModelFromHomology
- isocitrate + NADP(+) → 2-oxoglutarate + CO2 + NADPH in the mitochondrion. isocitrate dehydrogenase (EC 1.1.1.42), encoded by ODQ71238.1. Included by getModelFromHomology
- 2-oxoglutarate + erythro-4-hydroxy-L-glutamic acid → 4-hydroxy-2-oxoglutarate + L-glutamate in the mitochondrion. L-erythro-4-hydroxyglutamate:2-oxoglutarate aminotransferase (EC 2.6.1.1), encoded by ODQ71164.1 or ODQ72051.1. Included by getModelFromHomology
- L-glutamate + N(2)-acetyl-L-ornithine → N-acetyl-L-glutamate + ornithine in the mitochondrion. ornithine transacetylase (EC 2.3.1.1, 2.3.1.35), encoded by ODQ73102.1. Included by getModelFromHomology
- 2-oxoglutarate + L-valine ⇌ 3-methyl-2-oxobutanoate + L-glutamate in the mitochondrion. valine transaminase, mitochondiral (EC 2.6.1.42), encoded by ODQ72828.1 or ODQ75243.1. Included by getModelFromHomology
- 3-methyl-2-oxobutanoate + acetyl-CoA + H2O → 2-isopropylmalate + CoA + H+ in the mitochondrion. 2-isopropylmalate synthase (EC 2.3.3.13), encoded by ODQ71171.1. Included by getModelFromHomology
- 2-oxoglutarate + acetyl-CoA + H2O → CoA + H+ + homocitrate in the mitochondrion. homocitrate synthase (EC 2.3.3.14), encoded by ODQ74531.1. Included by getModelFromHomology
- homocitrate ⇌ but-1-ene-1,2,4-tricarboxylic acid + H2O in the mitochondrion. 2-methylcitrate dehydratase (EC 4.2.1.36), encoded by ODQ72629.1. Included by getModelFromHomology
- but-1-ene-1,2,4-tricarboxylic acid + H2O ⇌ homoisocitrate in the mitochondrion. homoacontinate hydratase (EC 4.2.1.36), encoded by ODQ71902.1 or ODQ72528.1 or ODQ72629.1 or ODQ71902.1 or ODQ72528.1. Included by getModelFromHomology
- homoisocitrate + NAD → 2-oxoadipic acid + CO2 + H+ + NADH in the mitochondrion. homoisocitrate dehydrogenase (EC 1.1.1.87), encoded by ODQ68909.1 or ODQ71761.1 or ODQ71778.1. Included by getModelFromHomology
- 2-oxobutanoate + H+ + pyruvate → (S)-2-acetyl-2-hydroxybutanoate + CO2 in the mitochondrion. 2-aceto-2-hydroxybutanoate synthase (EC 2.2.1.6), encoded by (ODQ72120.1 and ODQ76162.1) or ODQ76162.1. Included by getModelFromHomology
- (S)-2-acetyl-2-hydroxybutanoate + H+ + NADPH → (2R,3R)-2,3-dihydroxy-3-methylpentanoate + NADP(+) in the mitochondrion. ketol-acid reductoisomerase (2-aceto-2-hydroxybutanoate) (EC 1.1.1.86), encoded by ODQ74361.1. Included by getModelFromHomology
- (2R,3R)-2,3-dihydroxy-3-methylpentanoate → (S)-3-methyl-2-oxopentanoate + H2O in the mitochondrion. dihydroxy-acid dehydratase (2,3-dihydroxy-3-methylpentanoate) (EC 4.2.1.9), encoded by ODQ69780.1 or ODQ69780.1. Included by getModelFromHomology
- H+ + 2 pyruvate → 2-acetyllactic acid + CO2 in the mitochondrion. acetolactate synthase (EC 2.2.1.6), encoded by (ODQ72120.1 and ODQ76162.1) or ODQ76162.1. Included by getModelFromHomology
- 2-acetyllactic acid + H+ + NADPH → (R)-2,3-dihydroxy-3-methylbutanoate + NADP(+) in the mitochondrion. acetohydroxy acid isomeroreductase (EC 1.1.1.86), encoded by ODQ74361.1. Included by getModelFromHomology
- (R)-2,3-dihydroxy-3-methylbutanoate → 3-methyl-2-oxobutanoate + H2O in the mitochondrion. dihydroxy-acid dehydratase (2,3-dihydroxy-3-methylbutanoate) (EC 4.2.1.9), encoded by ODQ69780.1 or ODQ69780.1. Included by getModelFromHomology
- (2R,3S)-3-isopropylmalate ⇌ 2-isopropylmaleic acid + H2O in the cytoplasm. 3-isopropylmalate dehydratase (EC 4.2.1.33), encoded by ODQ71108.1. Included by getModelFromHomology
- 2-isopropylmaleic acid + H2O ⇌ 2-isopropylmalate in the cytoplasm. 2-isopropylmalate hydratase (EC 4.2.1.33), encoded by ODQ71108.1. Included by getModelFromHomology
- (2R,3S)-3-isopropylmalate + NAD → (2S)-2-isopropyl-3-oxosuccinate + H+ + NADH in the cytoplasm. 3-isopropylmalate dehydrogenase (EC 1.1.1.85), encoded by ODQ68909.1 or ODQ74100.1. Included by getModelFromHomology
- (2S)-2-isopropyl-3-oxosuccinate + H+ → 4-methyl-2-oxopentanoate + CO2 in the cytoplasm. 2-oxo-4-methyl-3-carboxypentanoate decarboxylation (EC 2.6.1.42), encoded by ODQ72828.1 or ODQ75243.1. Included by getModelFromHomology
- 2-oxoglutarate + L-leucine ⇌ 4-methyl-2-oxopentanoate + L-glutamate in the cytoplasm. leucine transaminase (EC 2.6.1.42), encoded by ODQ72828.1 or ODQ75243.1. Included by getModelFromHomology
- 2-oxoadipic acid + L-glutamate ⇌ 2-oxoglutarate + L-2-aminoadipate in the cytoplasm. 2-aminoadipate transaminase (EC 2.6.1.39, 2.6.1.57, 2.6.1.7), encoded by ODQ72953.1. Included by getModelFromHomology
- 2-oxoglutarate + L-aspartate ⇌ L-glutamate + oxaloacetate in the cytoplasm. aspartate transaminase (EC 2.6.1.1), encoded by ODQ71164.1 or ODQ72051.1. Included by getModelFromHomology
- ATP + L-glutamate → ADP + L-gamma-glutamyl phosphate in the cytoplasm. glutamate 5-kinase (EC 2.7.2.11), encoded by ODQ73694.1. Included by getModelFromHomology
- H+ + L-gamma-glutamyl phosphate + NADPH → L-glutamic 5-semialdehyde + NADP(+) + phosphate in the cytoplasm. glutamate-5-semialdehyde dehydrogenase (EC 1.2.1.41), encoded by ODQ75834.1. Included by getModelFromHomology
- isocitrate + NADP(+) → 2-oxoglutarate + CO2 + NADPH in the cytoplasm. isocitrate dehydrogenase (NADP) (EC 1.1.1.42), encoded by ODQ71238.1. Included by getModelFromHomology
- 2-oxoglutarate + H+ + L-glutamine + NADH → 2 L-glutamate + NAD in the cytoplasm. glutamate synthase (NADH2) (EC 1.4.1.14), encoded by ODQ72409.1. Included by getModelFromHomology
- ammonium + ATP + L-glutamate → ADP + H+ + L-glutamine + phosphate in the cytoplasm. glutamine synthetase (EC 6.3.1.2), encoded by ODQ74363.1. Included by getModelFromHomology
- chorismate + L-glutamine → anthranilate + H+ + L-glutamate + pyruvate in the cytoplasm. anthranilate synthase (EC 4.1.3.27), encoded by (ODQ72190.1 and ODQ75118.1) or ODQ75129.1. Included by getModelFromHomology
- anthranilate + PRPP → diphosphate + N-(5-phospho-beta-D-ribosyl)anthranilate in the cytoplasm. anthranilate phosphoribosyltransferase (EC 2.4.2.18), encoded by ODQ71165.1. Included by getModelFromHomology
- N-(5-phospho-beta-D-ribosyl)anthranilate → 1-(2-carboxyphenylamino)-1-deoxy-D-ribulose 5-phosphate in the cytoplasm. phosphoribosylanthranilate isomerase (EC 5.3.1.24), encoded by ODQ75118.1 or ODQ75129.1. Included by getModelFromHomology
- 1-(2-carboxyphenylamino)-1-deoxy-D-ribulose 5-phosphate + H+ → 1-C-(indol-3-yl)glycerol 3-phosphate + CO2 + H2O in the cytoplasm. indole-3-glycerol-phosphate synthase (EC 4.1.1.48, 4.1.3.27), encoded by ODQ75118.1 or ODQ75129.1. Included by getModelFromHomology
- 1-C-(indol-3-yl)glycerol 3-phosphate + L-serine → glyceraldehyde 3-phosphate + H2O + L-tryptophan in the cytoplasm. tryptophan synthase (indoleglycerol phosphate) (EC 4.2.1.20), encoded by ODQ71279.1 or ODQ71279.1. Included by getModelFromHomology
- D-fructose 1,6-bisphosphate ⇌ dihydroxyacetone phosphate + glyceraldehyde 3-phosphate in the cytoplasm. fructose-bisphosphate aldolase (EC 4.1.2.13), encoded by ODQ72705.1. Included by getModelFromHomology
- D-fructose 1-phosphate ⇌ D-glyceraldehyde + dihydroxyacetone phosphate in the cytoplasm. D-fructose 1-phosphate D-glyceraldehyde-3-phosphate-lyase (EC 4.1.2.13), encoded by ODQ72705.1. Included by getModelFromHomology
- sedoheptulose 1,7-bisphosphate ⇌ D-erythrose 4-phosphate + dihydroxyacetone phosphate in the cytoplasm. sedoheptulose 1,7-bisphosphate D-glyceraldehyde-3-phosphate-lyase (EC 4.1.2.13), encoded by ODQ72705.1. Included by getModelFromHomology
- D-erythrose 4-phosphate + H2O + phosphoenolpyruvate → 7-phospho-2-dehydro-3-deoxy-D-arabino-heptonic acid + phosphate in the cytoplasm. 3-deoxy-D-arabino-heptulosonate 7-phosphate synthetase (EC 2.5.1.54), encoded by ODQ72126.1 or ODQ75752.1 or ODQ72126.1 or ODQ75752.1. Included by getModelFromHomology
- 7-phospho-2-dehydro-3-deoxy-D-arabino-heptonic acid → 3-dehydroquinate + phosphate in the cytoplasm. 3-dehydroquinate synthase (EC 1.1.1.25, 2.5.1.19, 2.7.1.71, 4.2.1.10, 4.2.3.4), encoded by ODQ75844.1. Included by getModelFromHomology
- 3-dehydroquinate → 3-dehydroshikimate + H2O in the cytoplasm. 3-dehydroquinate dehydratase (EC 1.1.1.25, 2.5.1.19, 2.7.1.71, 4.2.1.10, 4.2.3.4), encoded by ODQ75844.1. Included by getModelFromHomology
- 3-dehydroshikimate + H+ + NADPH → NADP(+) + shikimate in the cytoplasm. shikimate dehydrogenase (EC 1.1.1.25, 2.5.1.19, 2.7.1.71, 4.2.1.10, 4.2.3.4), encoded by ODQ75844.1. Included by getModelFromHomology
- ATP + shikimate → 3-phosphoshikimic acid + ADP + H+ in the cytoplasm. shikimate kinase (EC 1.1.1.25, 2.5.1.19, 2.7.1.71, 4.2.1.10, 4.2.3.4), encoded by ODQ75844.1. Included by getModelFromHomology
- 3-phosphoshikimic acid + phosphoenolpyruvate → 5-O-(1-carboxyvinyl)-3-phosphoshikimic acid + phosphate in the cytoplasm. 3-phosphoshikimate 1-carboxyvinyltransferase (EC 1.1.1.25, 2.5.1.19, 2.7.1.71, 4.2.1.10, 4.2.3.4), encoded by ODQ75844.1. Included by getModelFromHomology
- 5-O-(1-carboxyvinyl)-3-phosphoshikimic acid → chorismate + phosphate in the cytoplasm. chorismate synthase (EC 4.2.3.5), encoded by ODQ72579.1. Included by getModelFromHomology
- chorismate → prephenate in the cytoplasm. chorismate mutase (EC 5.4.99.5), encoded by ODQ76639.1. Included by getModelFromHomology
- H+ + prephenate → CO2 + H2O + keto-phenylpyruvate in the cytoplasm. prephenate dehydratase (EC 4.2.1.51), encoded by ODQ72774.1. Included by getModelFromHomology
- 2-oxoglutarate + L-phenylalanine ⇌ keto-phenylpyruvate + L-glutamate in the cytoplasm. phenylalanine transaminase (EC 2.6.1.39, 2.6.1.57), encoded by ODQ70471.1 or ODQ70511.1. Included by getModelFromHomology
- 3-(imidazol-4-yl)-2-oxopropyl dihydrogen phosphate + L-glutamate → 2-oxoglutarate + L-histidinol phosphate in the cytoplasm. histidinol-phosphate transaminase (EC 2.6.1.9), encoded by ODQ76348.1. Included by getModelFromHomology
- 2-oxoglutarate + L-isoleucine ⇌ (S)-3-methyl-2-oxopentanoate + L-glutamate in the cytoplasm. isoleucine transaminase (EC 2.6.1.42), encoded by ODQ72828.1 or ODQ75243.1. Included by getModelFromHomology
- 3-phospho-hydroxypyruvate + L-glutamate → 2-oxoglutarate + 3-phospho-serine in the cytoplasm. phosphoserine transaminase (EC 2.6.1.52), encoded by ODQ72647.1. Included by getModelFromHomology
- 2-oxoglutarate + erythro-4-hydroxy-L-glutamic acid → 4-hydroxy-2-oxoglutarate + L-glutamate in the cytoplasm. L-erythro-4-hydroxyglutamate:2-oxoglutarate aminotransferase (EC 2.6.1.1), encoded by ODQ71164.1 or ODQ72051.1. Included by getModelFromHomology
- H+ + L-allysine + L-glutamate + NADPH → H2O + L-saccharopine + NADP(+) in the cytoplasm. saccharopine dehydrogenase (NADP, L-glutamate forming) (EC 1.5.1.10), encoded by ODQ73895.1 or ODQ74455.1 or ODQ76371.1. Included by getModelFromHomology
- H2O + L-saccharopine + NAD → 2-oxoglutarate + H+ + L-lysine + NADH in the cytoplasm. saccharopine dehydrogenase (NAD, L-lysine forming) (EC 1.5.1.7), encoded by ODQ71335.1. Included by getModelFromHomology
- 2-oxoglutarate + L-tryptophan → indole-3-pyruvate + L-glutamate in the cytoplasm. tryptophan transaminase (EC 2.6.1.39, 2.6.1.57), encoded by ODQ70471.1 or ODQ70511.1. Included by getModelFromHomology
- 3-(4-hydroxyphenyl)pyruvate + L-glutamate ⇌ 2-oxoglutarate + L-tyrosine in the cytoplasm. tyrosine transaminase (EC 2.6.1.39, 2.6.1.57), encoded by ODQ70471.1 or ODQ70511.1. Included by getModelFromHomology
- 2-oxoglutarate + L-valine ⇌ 3-methyl-2-oxobutanoate + L-glutamate in the cytoplasm. valine transaminase (EC 2.6.1.42), encoded by ODQ72828.1 or ODQ75243.1. Included by getModelFromHomology
- 3-methyl-2-oxobutanoate + acetyl-CoA + H2O → 2-isopropylmalate + CoA + H+ in the cytoplasm. 2-isopropylmalate synthase (EC 2.3.3.13), encoded by ODQ71171.1. Included by getModelFromHomology
- 3-phospho-serine + H2O → L-serine + phosphate in the cytoplasm. phosphoserine phosphatase (L-serine) (EC 3.1.3.3), encoded by ODQ70510.1 or ODQ72644.1. Included by getModelFromHomology
- L-homocysteine + L-serine → H2O + L-cystathionine in the cytoplasm. cystathionine beta-synthase (EC 4.2.1.22), encoded by ODQ72517.1. Included by getModelFromHomology
- H2O + L-cystathionine → ammonium + L-homocysteine + pyruvate in the cytoplasm. cystathionine b-lyase (EC 4.4.1.8), encoded by ODQ69215.1 or ODQ70612.1 or ODQ72613.1. Included by getModelFromHomology
- 5-methyltetrahydropteroyltri-L-glutamic acid + L-homocysteine → L-methionine + tetrahydropteroyltri-L-glutamic acid in the cytoplasm. 5-methyltetrahydropteroyltriglutamate-homocysteine S-methyltransferase (EC 2.1.1.14), encoded by ODQ72541.1. Included by getModelFromHomology
- ATP + H2O + L-methionine → diphosphate + phosphate + S-adenosyl-L-methionine in the cytoplasm. methionine adenosyltransferase (EC 2.5.1.6), encoded by ODQ71676.1. Included by getModelFromHomology
- 5-methyltetrahydrofolate + L-homocysteine → H+ + L-methionine + THF in the cytoplasm. methionine synthase (EC 2.1.1.14), encoded by ODQ72541.1. Included by getModelFromHomology
- L-serine + THF ⇌ 5,10-methylenetetrahydrofolate + H2O + L-glycine in the cytoplasm. glycine hydroxymethyltransferase (EC 2.1.2.1), encoded by ODQ74139.1. Included by getModelFromHomology
- ATP + bicarbonate + pyruvate → ADP + H+ + oxaloacetate + phosphate in the cytoplasm. pyruvate carboxylase (EC 6.4.1.1), encoded by ODQ71719.1 or ODQ71781.1 or ODQ73523.1 or ODQ71719.1 or ODQ71781.1 or ODQ73523.1 or ODQ71719.1 or ODQ71781.1 or ODQ73523.1. Included by getModelFromHomology
- H2O + L-cystathionine → 2-oxobutanoate + ammonium + L-cysteine in the cytoplasm. cystathionine g-lyase (EC 4.4.1.1), encoded by ODQ69215.1 or ODQ69215.1 or ODQ70612.1 or ODQ72613.1. Included by getModelFromHomology
- L-cysteine + O-acetyl-L-homoserine → acetate + H+ + L-cystathionine in the cytoplasm. cystathionine gamma-synthase (EC 2.5.1.48), encoded by ODQ73735.1. Included by getModelFromHomology
- L-cysteine + O-succinyl-L-homoserine ⇌ H+ + L-cystathionine + succinate in the cytoplasm. O-succinylhomoserine lyase (L-cysteine) (EC 4.4.1.1), encoded by ODQ73735.1 or ODQ69215.1 or ODQ69215.1 or ODQ70612.1 or ODQ72613.1. Included by getModelFromHomology
- L-serine → ammonium + pyruvate in the cytoplasm. L-serine deaminase (EC 4.3.1.17, 4.3.1.19), encoded by ODQ69765.1 or ODQ72615.1. Included by getModelFromHomology
- H2O + L-histidinol phosphate → L-histidinol + phosphate in the cytoplasm. histidinol-phosphatase (EC 3.1.3.15), encoded by ODQ76663.1. Included by getModelFromHomology
- H2O + L-histidinol + 2 NAD → 3 H+ + L-histidine + 2 NADH in the cytoplasm. histidinol dehydrogenase (EC 1.1.1.23, 3.5.4.19, 3.6.1.31), encoded by ODQ72100.1. Included by getModelFromHomology
- glyceraldehyde 3-phosphate + sedoheptulose 7-phosphate ⇌ D-erythrose 4-phosphate + D-fructose 6-phosphate in the cytoplasm. transaldolase (EC 2.2.1.2), encoded by ODQ75171.1. Included by getModelFromHomology
- D-erythrose 4-phosphate + D-xylulose 5-phosphate ⇌ D-fructose 6-phosphate + glyceraldehyde 3-phosphate in the cytoplasm. transketolase 2 (EC 2.2.1.1), encoded by ODQ68735.1 or ODQ71803.1 or ODQ73908.1 or ODQ68735.1 or ODQ71803.1 or ODQ73908.1. Included by getModelFromHomology
- ATP + D-fructose 6-phosphate → ADP + D-fructose 1,6-bisphosphate + H+ in the cytoplasm. phosphofructokinase (EC 2.7.1.11), encoded by ODQ68926.1. Included by getModelFromHomology
- glyceraldehyde 3-phosphate + NAD + phosphate ⇌ 1,3-bisphospho-D-glycerate + H+ + NADH in the cytoplasm. glyceraldehyde-3-phosphate dehydrogenase (EC 1.2.1.12), encoded by ODQ75822.1 or ODQ75822.1. Included by getModelFromHomology
- 1,3-bisphospho-D-glycerate + ADP ⇌ 3-phosphonato-D-glycerate(3-) + ATP in the cytoplasm. phosphoglycerate kinase (EC 2.7.2.3), encoded by ODQ69690.1. Included by getModelFromHomology
- 3-phosphonato-D-glycerate(3-) + NAD → 3-phospho-hydroxypyruvate + H+ + NADH in the cytoplasm. phosphoglycerate dehydrogenase (EC 1.1.1.399, 1.1.1.95), encoded by ODQ74214.1 or ODQ70964.1 or ODQ76077.1. Included by getModelFromHomology
- 3-phosphonato-D-glycerate(3-) ⇌ 2-phospho-D-glyceric acid in the cytoplasm. phosphoglycerate mutase (EC 5.4.2.11), encoded by RHTO_04793 or RHTO_07535 or RHTO_07773. Identified by MENECO to produce biomass components
- 2-phospho-D-glyceric acid ⇌ H2O + phosphoenolpyruvate in the cytoplasm. enolase (EC 4.2.1.11), encoded by ODQ74427.1. Included by getModelFromHomology
- ADP + H+ + phosphoenolpyruvate → ATP + pyruvate in the cytoplasm. pyruvate kinase (EC 2.7.1.40), encoded by ODQ76269.1. Included by getModelFromHomology
- 1,3-bisphospho-D-glycerate ⇌ H+ + 2,3-bisphospho-D-glyceric acid in the cytoplasm. diphosphoglyceromutase (EC 5.4.2.11), encoded by RHTO_07773. Identified by MENECO to produce biomass components
- D-xylulose 5-phosphate + ribose-5-phosphate ⇌ glyceraldehyde 3-phosphate + sedoheptulose 7-phosphate in the cytoplasm. transketolase 1 (EC 2.2.1.1), encoded by ODQ68735.1 or ODQ71803.1 or ODQ73908.1 or ODQ68735.1 or ODQ71803.1 or ODQ73908.1. Included by getModelFromHomology
- dihydroxyacetone phosphate ⇌ glyceraldehyde 3-phosphate in the cytoplasm. triose-phosphate isomerase (EC 5.3.1.1), encoded by ODQ69158.1 or ODQ69323.1. Included by getModelFromHomology
- ATP + sedoheptulose 7-phosphate → ADP + H+ + sedoheptulose 1,7-bisphosphate in the cytoplasm. phosphofructokinase (s7p) (EC 2.7.1.11), encoded by ODQ68926.1. Included by getModelFromHomology
- sedoheptulose 1,7-bisphosphate → phosphate + sedoheptulose 7-phosphate in the cytoplasm. sedoheptulose bisphosphatase (EC 3.1.3.37), encoded by ODQ74911.1. Included by getModelFromHomology
- 5-[(5-phospho-1-deoxy-D-ribulos-1-ylamino)methylideneamino]-1-(5-phospho-D-ribosyl)imidazole-4-carboxamide + L-glutamine → AICAR + D-erythro-1-(imidazol-4-yl)glycerol 3-phosphate + H+ + L-glutamate in the cytoplasm. Imidazole-glycerol-3-phosphate synthase (EC 2.4.2.-, 4.1.3.-), encoded by ODQ74190.1. Included by getModelFromHomology
- D-erythro-1-(imidazol-4-yl)glycerol 3-phosphate → 3-(imidazol-4-yl)-2-oxopropyl dihydrogen phosphate + H2O in the cytoplasm. imidazoleglycerol-phosphate dehydratase (EC 4.2.1.19), encoded by ODQ75453.1. Included by getModelFromHomology
- ATP + H+ + L-2-aminoadipate + NADPH → AMP + diphosphate + L-allysine + NADP(+) in the cytoplasm. L-aminoadipate-semialdehyde dehydrogenase (NADPH) (EC 1.2.1.31, 1.2.1.95, 2.7.8.7), encoded by RHTO_01494 and RHTO_06911. Identified by MENECO to produce biomass components
- 4-(phosphonooxy)-L-threonine + H2O → 4-hydroxy-L-threonine + phosphate in the cytoplasm. 4-hydroxy-L-threonine synthase (EC 4.2.3.1), encoded by ODQ70948.1. Included by getModelFromHomology
- ATP + L-aspartate → 4-phospho-L-aspartate + ADP in the cytoplasm. aspartate kinase (EC 2.7.2.4), encoded by ODQ76338.1. Included by getModelFromHomology
- 4-phospho-L-aspartate + H+ + NADPH → L-aspartate 4-semialdehyde + NADP(+) + phosphate in the cytoplasm. aspartate-semialdehyde dehydrogenase (EC 1.2.1.11), encoded by ODQ72485.1. Included by getModelFromHomology
- H+ + L-aspartate 4-semialdehyde + NADH → L-homoserine + NAD in the cytoplasm. homoserine dehydrogenase (NADH) (EC 1.1.1.3), encoded by ODQ73084.1. Included by getModelFromHomology
- ATP + L-homoserine → ADP + H+ + O-phospho-L-homoserine in the cytoplasm. homoserine kinase (EC 2.7.1.39), encoded by ODQ72588.1. Included by getModelFromHomology
- H2O + O-phospho-L-homoserine → L-threonine + phosphate in the cytoplasm. threonine synthase (EC 4.2.3.1), encoded by ODQ70948.1. Included by getModelFromHomology
- L-threonine → 2-oxobutanoate + ammonium in the cytoplasm. L-threonine deaminase (EC 4.3.1.17, 4.3.1.19), encoded by ODQ69765.1 or ODQ72615.1. Included by getModelFromHomology
- L-threonine → acetaldehyde + L-glycine in the cytoplasm. threonine aldolase (EC 4.1.2.48), encoded by ODQ76686.1 or ODQ76686.1. Included by getModelFromHomology
- H+ + L-aspartate 4-semialdehyde + NADPH → L-homoserine + NADP(+) in the cytoplasm. homoserine dehydrogenase (NADP) (EC 1.1.1.3), encoded by ODQ73084.1. Included by getModelFromHomology
- acetyl-CoA + H2O + oxaloacetate → citrate + CoA + H+ in the mitochondrion. citrate synthase (EC 2.3.3.1), encoded by ODQ74140.1 or ODQ76391.1. Included by getModelFromHomology
- citrate ⇌ cis-aconitate + H2O in the mitochondrion. citrate to cis-aconitate(3-) (EC 4.2.1.3), encoded by ODQ71902.1 or ODQ72528.1 or ODQ71902.1 or ODQ72528.1. Included by getModelFromHomology
- cis-aconitate + H2O ⇌ isocitrate in the mitochondrion. cis-aconitate(3-) to isocitrate (EC 4.2.1.3), encoded by ODQ71902.1 or ODQ72528.1 or ODQ71902.1 or ODQ72528.1. Included by getModelFromHomology
- isocitrate + NAD → 2-oxoglutarate + CO2 + NADH in the mitochondrion. isocitrate dehydrogenase (NAD+) (EC 1.1.1.41), encoded by ODQ68909.1 or ODQ71761.1 or ODQ73490.1 or ODQ68909.1 or ODQ71761.1 or ODQ73490.1. Included by getModelFromHomology
- citrate ⇌ cis-aconitate + H2O in the cytoplasm. citrate to cis-aconitate(3-), cytoplasmic (EC 4.2.1.3), encoded by ODQ71902.1 or ODQ72528.1 or ODQ71902.1 or ODQ72528.1. Included by getModelFromHomology
- cis-aconitate + H2O ⇌ isocitrate in the cytoplasm. cis-aconitate(3-) to isocitrate (EC 4.2.1.3), encoded by ODQ71902.1 or ODQ72528.1 or ODQ71902.1 or ODQ72528.1. Included by getModelFromHomology
- hydrogen sulfide + O-acetyl-L-serine → acetate + H+ + L-cysteine in the cytoplasm. cysteine synthase (EC 2.5.1.47, 2.5.1.49), encoded by ODQ74956.1. Included by getModelFromHomology
- L-serine + THF ⇌ 5,10-methylenetetrahydrofolate + H2O + L-glycine in the mitochondrion. glycine hydroxymethyltransferase (EC 2.1.2.1), encoded by ODQ74139.1. Included by getModelFromHomology
- 2-oxoglutarate + acetyl-CoA + H2O → CoA + H+ + homocitrate in the nucleus. homocitrate synthase (EC 2.3.3.14), encoded by ODQ74531.1. Included by getModelFromHomology
- isocitrate + NADP(+) → 2-oxoglutarate + CO2 + NADPH in the peroxisome. isocitrate dehydrogenase (NADP+), peroxisomal (EC 1.1.1.42), encoded by ODQ71238.1. Included by getModelFromHomology
- 2-oxoglutarate + L-aspartate ⇌ L-glutamate + oxaloacetate in the peroxisome. aspartate transaminase (EC 2.6.1.1), encoded by ODQ71164.1 or ODQ72051.1. Included by getModelFromHomology
- 3-(4-hydroxyphenyl)pyruvate + L-glutamate → 2-oxoglutarate + L-tyrosine in the peroxisome. tyrosine transaminase (EC 2.6.1.1), encoded by ODQ71164.1 or ODQ72051.1. Included by getModelFromHomology
- 2-oxoglutarate + erythro-4-hydroxy-L-glutamic acid → 4-hydroxy-2-oxoglutarate + L-glutamate in the peroxisome. L-erythro-4-hydroxyglutamate:2-oxoglutarate aminotransferase (EC 2.6.1.1), encoded by ODQ71164.1 or ODQ72051.1. Included by getModelFromHomology
- acetyl-CoA + H2O + oxaloacetate → citrate + CoA + H+ in the peroxisome. citrate synthase, peroxisomal (EC 2.3.3.16), encoded by ODQ75459.1. Included by getModelFromHomology
- L-allothreonine → acetaldehyde + L-glycine in the cytoplasm. L-allo-threonine aldolase (EC 4.1.2.48), encoded by ODQ76686.1 or ODQ76686.1. Included by getModelFromHomology
- 1-pyrroline-3-hydroxy-5-carboxylic acid + 2 H+ + NADPH → L-proline + NADP(+) in the cytoplasm. L-hydroxyproline reductase (NADP) (EC 1.5.1.2), encoded by ODQ73825.1. Included by getModelFromHomology
- L-threonine → 2-oxobutanoate + ammonium in the mitochondrion. L-threonine deaminase (EC 4.3.1.19), encoded by ODQ69765.1. Included by getModelFromHomology
- methanethiol + O-acetyl-L-homoserine → acetate + H+ + L-methionine in the cytoplasm. O-acetylhomoserine (thiol)-lyase (EC 2.5.1.47, 2.5.1.49), encoded by ODQ74956.1. Included by getModelFromHomology
- hydrogen sulfide + O-acetyl-L-homoserine → acetate + H+ + L-homocysteine in the cytoplasm. O-acetylhomoserine (thiol)-lyase (EC 2.5.1.47, 2.5.1.49), encoded by ODQ74956.1. Included by getModelFromHomology
- 1-pyrroline-5-carboxylate + 2 H+ + NADPH → L-proline + NADP(+) in the cytoplasm. pyrroline-5-carboxylate reductase (EC 1.5.1.2), encoded by ODQ73825.1. Included by getModelFromHomology
- D-ribulose 5-phosphate ⇌ ribose-5-phosphate in the cytoplasm. ribose-5-phosphate isomerase (EC 5.3.1.6), encoded by ODQ74236.1. Included by getModelFromHomology
- ATP + ribose-5-phosphate → AMP + H+ + PRPP in the cytoplasm. phosphoribosylpyrophosphate synthetase (EC 2.7.6.1), encoded by ODQ70135.1 or ODQ71930.1 or ODQ76129.1 or ODQ71930.1 or ODQ76129.1. Included by getModelFromHomology
- ATP + PRPP → 5-phosphoribosyl-ATP + diphosphate in the cytoplasm. ATP phosphoribosyltransferase (EC 2.4.2.17), encoded by ODQ73003.1. Included by getModelFromHomology
- 5-phosphoribosyl-ATP + H2O → 1-(5-phosphoribosyl)-5'-AMP + diphosphate + H+ in the cytoplasm. phosphoribosyl-ATP pyrophosphatase (EC 1.1.1.23, 3.5.4.19, 3.6.1.31), encoded by ODQ72100.1. Included by getModelFromHomology
- 1-(5-phosphoribosyl)-5'-AMP + H2O → 1-(5-phospho-D-ribosyl)-5-[(5-phospho-D-ribosylamino)methylideneamino]imidazole-4-carboxamide in the cytoplasm. phosphoribosyl-AMP cyclohydrolase (EC 1.1.1.23, 3.5.4.19, 3.6.1.31), encoded by ODQ72100.1. Included by getModelFromHomology
- 1-(5-phospho-D-ribosyl)-5-[(5-phospho-D-ribosylamino)methylideneamino]imidazole-4-carboxamide → 5-[(5-phospho-1-deoxy-D-ribulos-1-ylamino)methylideneamino]-1-(5-phospho-D-ribosyl)imidazole-4-carboxamide in the cytoplasm. 1-(5-phosphoribosyl)-5-[(5-phosphoribosylamino)methylideneamino)imidazole-4-carboxamide isomerase (EC 5.3.1.16), encoded by ODQ74157.1. Included by getModelFromHomology
- D-ribulose 5-phosphate ⇌ D-xylulose 5-phosphate in the cytoplasm. ribulose 5-phosphate 3-epimerase (EC 5.1.3.1), encoded by ODQ69509.1. Included by getModelFromHomology
- raffinose → D-fructose + melibiose in the extracellular. raffinose invertase (EC 5.3.1.16), encoded by ODQ74157.1. Included by getModelFromHomology
- H2O + L-arginine → ornithine + urea in the cytoplasm. arginase (EC 3.5.3.1), encoded by ODQ70163.1. Included by getModelFromHomology
- carbamoyl phosphate + ornithine → H+ + L-citrulline + phosphate in the cytoplasm. ornithine carbamoyltransferase (EC 2.1.3.3), encoded by ODQ74895.1. Included by getModelFromHomology
- ATP + L-aspartate + L-citrulline ⇌ (N(omega)-L-arginino)succinic acid + AMP + diphosphate + H+ in the cytoplasm. argininosuccinate synthase (EC 6.3.4.5), encoded by ODQ72463.1. Included by getModelFromHomology
- (N(omega)-L-arginino)succinic acid ⇌ fumarate + L-arginine in the cytoplasm. argininosuccinate lyase (EC 4.3.2.1), encoded by ODQ76738.1. Included by getModelFromHomology